AGORA2 Salmonella enterica subsp enterica serovar Typhimurium str STm11, a genome-scale metabolic model of Salmonella enterica subsp enterica serovar Typhimurium str STm11: subsystems with one or two reactions

1. 2-chloro-2,5-dihydro-5-oxofuran-2-acetate lyase (decyclizing)
   2-Chloro-cis,cis-muconate + proton <-> Hydrochloric Acid + trans-4-Carboxymethylenebut-2-en-4-olide  (cytosol)
   Genes: WP_001129708.1
2. (2R)-2-chloro-2,5-dihydro-5-oxofuran-2-acetate lyase (ring-opening)
   2-Chloro-2,5-dihydro-5-oxofuran-2-acetate <-> 3-Chloro-cis,cis-muconate + proton  (cytosol)
   Genes: WP_001129708.1
Subsystem: Chlorocyclohexane and chlorobenzene degradation

1. (3S)-3-Hydroxyacyl-CoA:NAD+ oxidoreductase
   (Hydroxymethylphenyl)succinyl-CoA + Nicotinamide adenine dinucleotide <-> Benzoylsuccinyl-CoA + proton + Nicotinamide adenine dinucleotide - reduced  (cytosol)
   Genes: B579_RS39355 or B579_RS42160
2. 4-Carboxymethyl-4-methylbut-2-en-1,4-olide methylmutase
   4-Methylmuconolactone <-> 3-Methylmuconolactone  (cytosol)
   Genes: WP_000098736.1
Subsystem: Toluene degradation

1. 3-Hydroxypropionyl-CoA hydro-lyase
   3-hydroxypropanoyl-CoA(4-) <-> Water + acryloyl-CoA(4-)  (cytosol)
   Genes: (B579_RS39355 or B579_RS42160) or (B579_RS40415 or WP_001069113.1)
Subsystem: Carbon fixation pathways in prokaryotes

1. 8-[(1R,2R)-3-oxo-2-{(Z)-pent-2-enyl}cyclopentyl]octanoate:NADP+ 4-oxidoreductase
   8-[(1R,2R)-3-Oxo-2-{(Z)-pent-2-enyl}cyclopentyl]octanoate + Nicotinamide adenine dinucleotide phosphate <-> 9(S),13(S)-12-Oxo-PDA + proton + Nicotinamide adenine dinucleotide phosphate - reduced  (cytosol)
   Genes: WP_000814362.1
Subsystem: alpha-Linolenic acid metabolism

1. 2-Aminobut-2-enoate aminohydrolase (spontaneous)
   2-Aminobut-2-enoate + Water <-> 2-Oxobutanoate + Ammonium  (cytosol)
   Genes: B579_RS40090
Subsystem: Glycine, serine and threonine metabolism

1. 2 aminoethylphosphonate pyruvate transaminase, EC 2.6.1.37
   (2-Aminoethyl)phosphonate + Pyruvate -> L-alanine + Phosphonoacetaldehyde  (cytosol)
   Genes: B579_RS44565
Subsystem: Phosphonate and phosphinate metabolism

1. biuret amidohydrolase
   Biuret + Water <-> Allophanate + Ammonium  (cytosol)
   Genes: WP_000114987.1 or B579_RS37285
2. Biuret amidohydrolase
   Biuret + Water + proton <-> Carbon dioxide + Ammonium + Urea  (cytosol)
   Genes: WP_000114987.1 or B579_RS37285
Subsystem: Atrazine degradation

1. Benzamide diffusion extracellular to periplasm
   Benzamide [extracellular space] <-> Benzamide [periplasm]
Subsystem: Transport, extracellular

1. 1,2-dihydrodihydroxybenzoate dehydrogenase, EC 1.3.1.25
   cis-1,2-dihydroxycyclohexa-3,5-diene-1-carboxylate + Nicotinamide adenine dinucleotide -> Catechol + Carbon dioxide + proton + Nicotinamide adenine dinucleotide - reduced  (cytosol)
   Genes: WP_000145522.1
2. 4-Carboxy-2-hydroxymuconate semialdehyde Hydrolase
   4-Carboxy-2-hydroxymuconate semialdehyde + Water <-> 4-Carboxy-2-oxo-4-pentenoate + Formate + proton  (cytosol)
   Genes: B579_RS30605 or WP_001098914.1
Subsystem: Benzoate degradation

1. (3S)-citryl-CoA oxaloacetate-lyase (acetyl-CoA-forming)
   (3S)-Citryl-CoA <-> Acetyl-CoA + proton + Oxaloacetate  (cytosol)
   Genes: B579_RS49350 or WP_000478660.1
Subsystem: C5-branched dibasic acid metabolism

1. Cytochrome c peroxidase, EC 1.11.1.5
   2 Ferrocytochrome C + Hydrogen peroxide + 2 proton -> 2 Ferricytochrome c + 2 Water  (cytosol)
   Genes: WP_000724476.1
2. Inorganic Diphosphatase, EC 3.6.1.1
   Water + Diphosphate -> proton + 2 hydrogenphosphate  (cytosol)
   Genes: (WP_000055079.1 or B579_RS36270) or WP_001231952.1
Subsystem: Oxidative phosphorylation

1. isochorismatase, EC 3.3.2.1
   Water + Isochorismate -> 2,3-Dihydro-2,3-dihydroxybenzoate + Pyruvate  (cytosol)
   Genes: B579_RS43760 or WP_001007166.1
2. 2,3-dihydro-2,3-dihydroxybenzoate dehydrogenase, EC 1.3.1.28
   2,3-Dihydro-2,3-dihydroxybenzoate + Nicotinamide adenine dinucleotide <-> 2,3-Dihydroxybenzoate + proton + Nicotinamide adenine dinucleotide - reduced  (cytosol)
   Genes: B579_RS43755
Subsystem: Biosynthesis of siderophore group nonribosomal peptides

1. 2,6-dihydroxypseudooxynicotine hydrolase
   2,6-Dihydroxypseudooxynicotine + Water <-> 2,6-Dihydroxypyridine + 4-Methylaminobutyrate + proton  (cytosol)
   Genes: B579_RS30605 or WP_001098914.1
2. 2,3-Dimethylmalate pyruvate-lyase
   2,3-Dimethylmalate <-> Propionate + Pyruvate  (cytosol)
   Genes: WP_000640013.1
Subsystem: Nicotine degradation

1. glutamyl-tRNA reductase, EC 1.2.1.70
   L-Glutamyl-tRNA(Glu) + proton + Nicotinamide adenine dinucleotide phosphate - reduced -> L-Glutamate 1-semialdehyde + Nicotinamide adenine dinucleotide phosphate + tRNA (Glu)  (cytosol)
   Genes: WP_000173208.1 or B579_RS31265
2. Glutamyl-tRNA synthetase, EC 6.1.1.17
   ATP + L-glutamate + tRNA (Glu) -> AMP + L-Glutamyl-tRNA(Glu) + Diphosphate  (cytosol)
   Genes: B579_RS33860
Subsystem: tRNA Charging

1. Hg:NADP+ oxidoreductase
   Mercury + Nicotinamide adenine dinucleotide phosphate <-> proton + Hg2+ + Nicotinamide adenine dinucleotide phosphate - reduced  (cytosol)
   Genes: B579_RS30480
Subsystem: Inorganic ion metabolism

1. 2-Hydroxy-6-oxo-7-methylocta-2,4-dienoate acylhydrolase
   2-Hydroxy-6-oxo-7-methylocta-2,4-dienoate + Water <-> proton + Isobutyrate, 2-Methylpropanoate + 2-Oxopent-4-enoate  (cytosol)
   Genes: B579_RS30605 or WP_001098914.1
2. 2-hydroxymuconic semi-aldehyde (m-xylene)
   Acetate + proton + 2-Oxopent-4-enoate <-> 2-Hydroxy-6-oxo-hept-2,4-dienoate + Water  (cytosol)
   Genes: WP_001098914.1 or B579_RS30605
Subsystem: Xylene degradation

1. Glutathione Peroxidase, EC 1.11.1.9
   5(S)-HPETE(1-) + 2 Reduced glutathione -> 5(S)-HETE + Oxidized glutathione + Water  (cytosol)
   Genes: WP_001181565.1 or B579_RS45970
Subsystem: Arachidonic acid metabolism

1. [Protein]-L-serine epimerase
   Protein serine <-> [Protein]-D-serine  (cytosol)
   Genes: WP_000201805.1 or B579_RS50655
2. ATP:protein-L-histidine N(pi)-phosphotransferase
   ATP + Protein histidine -> ADP + proton + Protein N-pros-phosphohistidine  (cytosol)
   Genes: B579_RS41905 or B579_RS47230 or WP_000095689.1
Subsystem: Histone phosphorylation

1. cis-2-Methyl-5-isopropylhexa-2,5-dienal dehydrogenase
   cis-2-Methyl-5-isopropylhexa-2,5-dienal + Water + Nicotinamide adenine dinucleotide <-> cis-2-Methyl-5-isopropylhexa-2,5-dienoic acid + 2 proton + Nicotinamide adenine dinucleotide - reduced  (cytosol)
   Genes: WP_000799940.1 or B579_RS39040 or WP_001289141.1
2. trans-2-Methyl-5-isopropylhexa-2,5-dienal dehydrogenase
   Water + Nicotinamide adenine dinucleotide + trans-2-Methyl-5-isopropylhexa-2,5-dienal <-> 2 proton + Nicotinamide adenine dinucleotide - reduced + trans-2-Methyl-5-isopropylhexa-2,5-dienoic acid  (cytosol)
   Genes: WP_000799940.1 or B579_RS39040 or WP_001289141.1
Subsystem: Limonene and pinene degradation

1. N-Methylputrescine:Oxygen Oxidoreductase (Deaminating), EC 1.4.3.6
   N-methylputrescinium(2+) + O2 -> 1-methylpyrrolinium + Hydrogen peroxide + Ammonium  (cytosol)
   Genes: WP_001094307.1
Subsystem: Alkaloid synthesis

1. Spore photoproduct lyase (EC 4.1.99.-)
   2-Methylnaphthalene + Fumarate -> Naphthyl-2-methyl-succinic acid  (cytosol)
   Genes: WP_001076978.1
2. Acetyl-CoA:acetoacetyl-CoA transferase, alpha subunit (EC 2.8.3.8), EC 2.8.3.-
   Naphthyl-2-methyl-succinic acid + Succinyl-CoA <-> Naphthyl-2-methyl-succinyl-CoA + Succinate  (cytosol)
   Genes: B579_RS46050 and B579_RS46050
Subsystem: Naphthalene degradation

1. Ornithine racemase
   Ornithine <-> D-ornithinium(1+)  (cytosol)
   Genes: B579_RS42160 or B579_RS39355
Subsystem: D-Arginine and D-ornithine metabolism

1. Oxalate:CoA ligase (AMP-forming), EC 6.2.1.8
   ATP + Coenzyme A + proton + oxalate(2-) <-> AMP + oxalyl-CoA + Diphosphate  (cytosol)
   Genes: B579_RS30575
Subsystem: Oxalate metabolism

1. (Z)-phenylacetaldehyde-oxime hydro-lyase
   (Z)-Phenylacetaldehyde oxime <-> Benzyl cyanide + Water  (cytosol)
   Genes: B579_RS35470 or B579_RS31390
Subsystem: Cyanoamino acid metabolism

1. phosphonoacetaldehyde hydrolase, EC 3.11.1.1
   Water + Phosphonoacetaldehyde -> Acetaldehyde + hydrogenphosphate  (cytosol)
   Genes: WP_001738048.1 or B579_RS44560
Subsystem: Aminophosphonate metabolism

1. (R)-Pantetheine Amidohydrolase, EC 3.5.1.92
   Water + pantetheine -> cysteaminium + (R)-Pantothenate  (cytosol)
   Genes: B579_RS45810 or WP_000368454.1
2. ATP:Pantothenate 4-Phosphotransferase, EC 2.7.1.33
   N-[(R)-pantothenoyl]-L-cysteinate + ATP <-> N-((R)-4-Phosphopantothenoyl)-L-cysteine + ADP + proton  (cytosol)
   Genes: B579_RS48615
Subsystem: CoA catabolism

1. RE1944, EC 2.3.1.65
   ATP + Lipoate <-> lipoyl-AMP(1-) + Diphosphate  (cytosol)
   Genes: B579_RS33440 or B579_RS33435
Subsystem: Lipoate metabolism

1. RE3270C
   Water + 1-phosphatidyl-1D-myo-inositol 3-phosphate(3-) <-> 1-phosphatidyl-1D-myo-inositol(1-) + hydrogenphosphate  (cytosol)
   Genes: WP_000106848.1
Subsystem: Phosphatidylinositol phosphate metabolism

1. Sedoheptulose 1,7-bisphosphate 1-phosphohydrolase
   Water + Sedoheptulose 1,7-bisphosphate -> hydrogenphosphate + Sedoheptulose 7-phosphate  (cytosol)
   Genes: B579_RS30375
Subsystem: Carbon fixation in photosynthetic organisms

1. S-Adenosyl-L-methionine:unsaturated-phospholipid methyltransferase
   S-Adenosyl-L-methionine + Phospholipid olefinic fatty acid <-> S-Adenosyl-L-homocysteine + proton + Phospholipid methylene fatty acid  (cytosol)
   Genes: B579_RS39415
Subsystem: Isoquinoline alkaloid biosynthesis

1. Alcohol Dehydrogenase Bile Acid Biosynthesis
   Nicotinamide adenine dinucleotide + 5beta-cholestane-3alpha,7alpha,26-triol <-> proton + Nicotinamide adenine dinucleotide - reduced + 3alpha,7alpha-dihydroxy-5beta-cholestan-26-al  (cytosol)
   Genes: B579_RS36600 or WP_000152563.1 or WP_000864924.1 or B579_RS40855 or WP_001058724.1 or B579_RS31135
Subsystem: Bile acid synthesis